Lactobacillus salivarius strain KLW003 (Tjmoutinho/Lactobacillus): Tryptophan metabolism
Organism: Ligilactobacillus salivarius
3 reactions and 2 genes.
The model file names no subsystems; reactions are grouped by the subsystem or pathway that their identifiers have in BiGG, VMH, KEGG or MetaCyc, so a group may be only a fragment of its pathway.

reaction | equation | compartment | EC | gene rule | PMID
rxn03366 | H2O + NADP + 5-(2'-Formylethyl)-4,6-dihydroxypicolinate ⇌ NADPH + 2 H+ + 5-(2'-Carboxyethyl)-4,6-dihydroxypicolinate | cytosol | 1.2.1.- | 1624__SBML_DOT^SBML_DOT__peg_._1466 | -
rxn03365 | H2O + NAD + 5-(2'-Formylethyl)-4,6-dihydroxypicolinate ⇌ NADH + 2 H+ + 5-(2'-Carboxyethyl)-4,6-dihydroxypicolinate | cytosol | 1.2.1.- | 1624__SBML_DOT^SBML_DOT__peg_._1466 | -
Indole-3-acetamide amidohydrolase | H2O + Indole-3-acetamide → NH3 + Indoleacetate | cytosol | 3.5.1.4 | 1624__SBML_DOT^SBML_DOT__peg_._380 | -